AGORA2 Staphylococcus aureus M0531: Tryptophan metabolism
Organism: Staphylococcus aureus M0531
9 reactions and 14 genes.

- 2 Acetyl-CoA <-> Acetoacetyl-CoA + Coenzyme A in the cytosol. Acetyl Coenzyme A C-Acetyltransferase (EC 2.3.1.9), encoded by (U1O_RS04405 or U1O_RS15960 or U1O_RS16600) or (U1O_RS04405 or U1O_RS16600).
- chorismate + L-glutamine -> anthranilate + L-glutamate + proton + Pyruvate in the cytosol. anthranilate synthase (EC 4.1.3.27), encoded by 1158683.3.785_1.peg or 1158683.3.786_2.peg.
- anthranilate + 5-Phospho-alpha-D-ribose 1-diphosphate -> Diphosphate + N-(5-Phospho-D-ribosyl)anthranilate in the cytosol. anthranilate phosphoribosyltransferase (EC 2.4.2.18), encoded by 1158683.3.787_5.peg.
- N-(5-Phospho-D-ribosyl)anthranilate <-> 1-(2-Carboxyphenylamino)-1-deoxy-D-ribulose 5-phosphate in the cytosol. phosphoribosylanthranilate isomerase (EC 5.3.1.24), encoded by 1158683.3.789_6.peg.
- 1-(2-Carboxyphenylamino)-1-deoxy-D-ribulose 5-phosphate + proton -> C-(3-Indolyl)-glycerol 3-phosphate + Carbon dioxide + Water in the cytosol. indole-3-glycerol-phosphate synthase (EC 4.1.1.48), encoded by 1158683.3.788_9.peg.
- C-(3-Indolyl)-glycerol 3-phosphate + L-serine -> Glyceraldehyde 3-phosphate + Water + L-tryptophan in the cytosol. tryptophan synthase (indoleglycerol phosphate) (EC 4.2.1.20), encoded by 1158683.3.790_11.peg or 1158683.3.791_10.peg.
- C-(3-Indolyl)-glycerol 3-phosphate <-> Glyceraldehyde 3-phosphate + Indole in the cytosol. (1S,2R)-1-C-(indol-3-yl)glycerol 3-phosphate (EC 4.2.1.20), encoded by U1O_RS08020 and U1O_RS08015.
- Indole + L-serine -> Water + L-tryptophan in the cytosol. tryptophan synthase (indole) (EC 4.2.1.122, 4.2.1.20), encoded by U1O_RS08015 and U1O_RS08020.
- chorismate + Ammonium -> anthranilate + Water + proton + Pyruvate in the cytosol. anthranilate synthase 2 (EC 4.1.3.27), encoded by U1O_RS07995 and U1O_RS07990.

Genes: U1O_RS04405, U1O_RS15960, U1O_RS16600, 1158683.3.787_5.peg, 1158683.3.785_1.peg, 1158683.3.786_2.peg, U1O_RS07995, U1O_RS07990, 1158683.3.788_9.peg, 1158683.3.789_6.peg, 1158683.3.790_11.peg, 1158683.3.791_10.peg, U1O_RS08015, U1O_RS08020